Chloroalkane and chloroalkene degradation in Bacillus subtilis subsp. spizizenii (strain ATCC 23059 / NRRL B-14472 / W23)
Subsystem of Path2Models BMID000000141206, a genome-scale metabolic model of Bacillus subtilis subsp. spizizenii (strain ATCC 23059 / NRRL B-14472 / W23). It holds 7 reactions and 8 genes.
The model assigns no subsystems; reactions are grouped by the KEGG pathway of their KEGG reaction, so a group may be only a fragment of its pathway. Arrows are two-way because the pipeline did not curate directions.

- H(+) + NADH(2-) + acetyl-CoA(4-) <=> CoA + oxirane + NAD(+) in the intracellular. R05351 (EC 1.1.1.-), encoded by BSUW23_15265. KEGG R05351.
- H(+) + NADH(2-) + trans-3-Chloroallyl aldehyde <=> 3-chloroprop-2-en-1-ol + NAD(+) in the intracellular. trans-3-Chloro-2-propene-1-ol:NAD+ oxidoreductase (EC 1.1.1.1), encoded by BSUW23_12995. KEGG R05233.
- H(+) + NADH(2-) + cis-3-Chloroallyl aldehyde <=> cis-3-chloroprop-2-en-1-ol + NAD(+) in the intracellular. cis-3-chloro-2-propene-1-ol:NAD+ oxidoreductase (EC 1.1.1.1), encoded by BSUW23_12995. KEGG R05234.
- 2 H(+) + NADH(2-) + chloroacetate <=> chloroacetaldehyde + H2O + NAD(+) in the intracellular. Chloroacetaldehyde:NAD+ oxidoreductase (EC 1.2.1.-, 1.2.1.3), encoded by BSUW23_01265 or BSUW23_03745 or BSUW23_10320 or BSUW23_18755 or BSUW23_19900. KEGG R05286.
- H2O + trans-3-Chloroallyl aldehyde <=> 2 H(+) + 3-chloroacrylate in the intracellular. R05237 (EC 1.2.1.3), encoded by BSUW23_01265 or BSUW23_03745 or BSUW23_10320 or BSUW23_18755 or BSUW23_19900. KEGG R05237.
- H2O + cis-3-Chloroallyl aldehyde <=> 2 H(+) + cis-3-Chloroacrylic acid in the intracellular. R05238 (EC 1.2.1.3), encoded by BSUW23_01265 or BSUW23_03745 or BSUW23_10320 or BSUW23_18755 or BSUW23_19900. KEGG R05238.
- H(+) + glycolate + Cl(-) <=> chloroacetate + H2O in the intracellular. Chloroacetic acid halidohydrolase (EC 3.8.1.10, 3.8.1.2, 3.8.1.3, 3.8.1.9), encoded by BSUW23_03735. KEGG R05287.

Genes: BSUW23_15265, BSUW23_12995, BSUW23_01265, BSUW23_03745, BSUW23_10320, BSUW23_18755, BSUW23_19900, BSUW23_03735